502393.12 (emmamglass/ProbioticsAndWomensHealth): One carbon pool by folate
Organism: Gemelliphila asaccharolytica
11 reactions and 6 genes.
The model file names no subsystems; reactions are grouped by the subsystem or pathway that their identifiers have in BiGG, VMH, KEGG or MetaCyc, so a group may be only a fragment of its pathway.
Identifiers like gsa:FOC50_02830 are KEGG genes, often of other species, which seem to stand in for this genome's matching genes.

1. 5-Formyltetrahydrofolate Cyclo-Ligase, EC 6.3.3.2
   5-Formyltetrahydrofolate + ATP → 5-10-Methenyltetrahydrofolate + ADP + Phosphate  (cytosol)
   Genes: gsa:FOC50_02830

2. Methenyltetrahydrofolate Cyclohydrolase, EC 3.5.4.9
   H+ + 10-Formyltetrahydrofolate ⇌ H2O + 5-10-Methenyltetrahydrofolate  (cytosol)
   Genes: gmo:NCTC11323_00970

3. Methylenetetrahydrofolate Dehydrogenase (Nadp+), EC 1.5.1.5
   NADPH + 5-10-Methenyltetrahydrofolate ⇌ NADP + 5-10-Methylenetetrahydrofolate  (cytosol)
   Genes: gmo:NCTC11323_00970

4. 5,6,7,8-Tetrahydrofolate:Nadp+ Oxidoreductase, EC 1.5.1.3
   2 NADPH + Folate + 2 H+ ⇌ 2 NADP + Tetrahydrofolate  (cytosol)
   Genes: gsa:FOC50_08420

5. 5,6,7,8-tetrahydrofolate:NADP+ oxidoreductase, EC 1.5.1.3
   NADP + Tetrahydrofolate ⇌ NADPH + H+ + Dihydrofolate  (cytosol)
   Genes: gsa:FOC50_08420

6. Dihydrofolate:NAD+ oxidoreductase, EC 1.5.1.3
   NAD + Dihydrofolate ⇌ NADH + H+ + Folate  (cytosol)
   Genes: gsa:FOC50_08420

7. 5,6,7,8-Tetrahydrofolate:NAD+ oxidoreductase, EC 1.5.1.3
   2 NAD + Tetrahydrofolate ⇌ 2 NADH + 2 H+ + Folate  (cytosol)
   Genes: gsa:FOC50_08420

8. Dihydrofolate:NADP+ oxidoreductase, EC 1.5.1.3
   NADP + Dihydrofolate ⇌ NADPH + H+ + Folate  (cytosol)
   Genes: gsa:FOC50_08420

9. 5,6,7,8-Tetrahydrofolate:NAD+ oxidoreductase, EC 1.5.1.3
   NADH + H+ + Dihydrofolate ⇌ NAD + Tetrahydrofolate  (cytosol)
   Genes: gsa:FOC50_08420

10. Formate--Tetrahydrofolate Ligase, EC 6.3.4.3
   ATP + Formate + Tetrahydrofolate ⇌ 10-Formyltetrahydrofolate + ADP + Phosphate  (cytosol)
   Genes: geq:CG018_06650

11. 10-Formyltetrahydrofolate:L-methionyl-tRNA N-formyltransferase, EC 2.1.2.9
   L-Methionyl-tRNA + 10-Formyltetrahydrofolate ⇌ N-Formylmethionyl-tRNA + H+ + Tetrahydrofolate  (cytosol)
   Genes: gsa:FOC50_08195 or eat:EAT1b_2867